Cardiolipin Biosynthesis CL(16:0/14:0/22:5(7Z,10Z,13Z,16Z,19Z)/18:4(6Z,9Z,12Z,15Z)) (SMP0205833)

Organism: Homo sapiens
Category: Metabolite Pathway / Metabolic

Summary
Cardiolipin (CL) is an important component of the inner mitochondrial membrane where it constitutes about 20% of the total lipid composition. It is essential for the optimal function of numerous enzymes that are involved in mitochondrial energy metabolism (Wikipedia). Cardiolipin biosynthesis occurs mainly in the mitochondria, but there also exists an alternative synthesis route for CDP-diacylglycerol that takes place in the endoplasmic reticulum. This second route may supplement this pathway. All membrane-localized enzymes are coloured dark green in the image. First, dihydroxyacetone phosphate (or glycerone phosphate) from glycolysis is used by the cytosolic enzyme glycerol-3-phosphate dehydrogenase [NAD(+)] to synthesize sn-glycerol 3-phosphate. Second, the mitochondrial outer membrane enzyme glycerol-3-phosphate acyltransferase esterifies an acyl-group to the sn-1 position of sn-glycerol 3-phosphate to form 1-acyl-sn-glycerol 3-phosphate (lysophosphatidic acid or LPA). Third, the enzyme 1-acyl-sn-glycerol-3-phosphate acyltransferase converts LPA into phosphatidic acid (PA or 1,2-diacyl-sn-glycerol 3-phosphate) by esterifying an acyl-group to the sn-2 position of the glycerol backbone. PA is then transferred to the inner mitochondrial membrane to continue cardiolipin synthesis. Fourth, magnesium-dependent phosphatidate cytidylyltransferase catalyzes the conversion of PA into CDP-diacylglycerol. Fifth, CDP-diacylglycerol--glycerol-3-phosphate 3-phosphatidyltransferase synthesizes phosphatidylglycerophosphate (PGP). Sixth, phosphatidylglycerophosphatase and protein-tyrosine phosphatase dephosphorylates PGP to form phosphatidylglycerol (PG). Last, cardiolipin synthase catalyzes the synthesis of cardiolipin by transferring a phosphatidyl group from a second CDP-diacylglycerol to PG. It requires a divalent metal cation cofactor.

Proteins
Glycerol-3-phosphate dehydrogenase [NAD(+)], cytoplasmic (GPD1, P21695); 1-Acyl-sn-glycerol-3-phosphate acyltransferase epsilon (AGPAT5, Q9NUQ2); Phosphatidate cytidylyltransferase 2 (CDS2, O95674); CDP-diacylglycerol--glycerol-3-phosphate 3-phosphatidyltransferase, mitochondrial (PGS1, Q32NB8); Phosphatidylglycerophosphatase and protein-tyrosine phosphatase 1 (PTPMT1, Q8WUK0); Cardiolipin synthase (CRLS1, Q9UJA2); Glycerol-3-phosphate acyltransferase

Genes in the diagram
GPAM

Metabolites
CDP-DG(16:0/14:0); Coenzyme A; Cytidine monophosphate; Cytidine triphosphate; Dihydroxyacetone phosphate; Glycerol 3-phosphate; Hydrogen Ion; LysoPA(16:0/0:0); NAD; NADH; PA(16:0/14:0); PG(16:0/16:0); PGP(16:0/14:0); Phosphate; Pyrophosphate; Tetradecanoyl-CoA ; Water

Reactions among these elements
1. Dihydroxyacetone phosphate + NADH => Glycerol 3-phosphate + NAD; catalyst: Glycerol-3-phosphate dehydrogenase [NAD(+)], cytoplasmic (GPD1)

References
PMID 16678169, PMID 21173190, PMID 22409430, PMID 16460752, PMID 24549054, PMID 7772607, PMID 14702039, PMID 17974005